AGORA2 Mycobacterium abscessus 3A 0122 R: Glycolysis/gluconeogenesis
Organism: Mycobacterium abscessus 3A 0122 R
23 reactions and 39 genes.
Reactions are grouped by the subsystem they have in other AGORA2 strains.

- Ethanol + NAD+ <=> Acetaldehyde + H+ + NADH in the cytoplasm. alcohol dehydrogenase (ethanol) (EC 1.1.1.1, 1.1.1.71), encoded by HJ87_RS25165 or HJ87_RS01765 or HJ87_RS02675 or HJ87_RS20005 or HJ87_RS02590 or HJ87_RS15165 or HJ87_RS14975.
- Acetaldehyde + H2O + NAD+ => Acetate + 2 H+ + NADH in the cytoplasm. Aldehyde Dehydrogenase (Acetaldehyde, NAD) (EC 1.2.1.3, 1.2.1.5), encoded by HJ87_RS11375 or HJ87_RS02135 or HJ87_RS20770 or HJ87_RS03840 or HJ87_RS10815 or HJ87_RS01550 or HJ87_RS20055 or HJ87_RS19340.
- Acetate + ATP + CoA => Acetyl-CoA + AMP + Diphosphate in the cytoplasm. Acetyl Coenzyme A Synthetase (EC 6.2.1.1), encoded by HJ87_RS23040.
- S-Acetyldihydrolipoamide + CoA <=> Acetyl-CoA + dihydrolipoamide in the cytoplasm. pyruvate dehydrogenase (dihydrolipoamide) reversible (EC 2.3.1.12), encoded by HJ87_RS07175.
- dihydrolipoamide + NAD+ => H+ + lipoamide + NADH in the cytoplasm. pyruvate dehydrogenase (dihydrolipoamide dehydrogenase) (EC 1.8.1.4), encoded by HJ87_RS20440 or HJ87_RS06755 or HJ87_RS03885.
- D-Glycerate 2-phosphate <=> H2O + Phosphoenolpyruvate in the cytoplasm. Enolase (EC 4.2.1.11), encoded by 1001715.3.1152_3.peg or 1001715.3.329_3.peg.
- ADP + H+ + Phosphoenolpyruvate => ATP + Pyruvate in the cytoplasm. Pyruvate Kinase (EC 2.7.1.40), encoded by 1001715.3.2712_36.peg.
- ATP + D-Glucose 1-phosphate + H+ => ADP alpha-D-glucoside(2-) + Diphosphate in the cytoplasm. glucose-1-phosphate adenylyltransferase (EC 2.7.7.27), encoded by HJ87_RS18690 and unknown gene.
- GTP + Oxaloacetate => CO2 + GDP + Phosphoenolpyruvate in the cytoplasm. Phosphoenolpyruvate Carboxykinase (GTP) (EC 4.1.1.32), encoded by 1001715.3.2593_21.peg or 1001715.3.4804_21.peg.
- ATP + D-Tagatose 6-phosphate => ADP + H+ + D-Tagatose 1,6-biphosphate in the cytoplasm. Phosphofructokinase (EC 2.7.1.11), encoded by HJ87_RS08685.
- D-Glycerate 2-phosphate <=> 3-Phospho-D-glycerate in the cytoplasm. Phosphoglycerate Mutase (EC 5.4.2.1, 5.4.2.11, 5.4.2.12), encoded by 1001715.3.2137_33.peg or 1001715.3.4343_33.peg.
- 3-Phospho-D-glycerate + ATP <=> 3-Phospho-D-glyceroyl phosphate + ADP in the cytoplasm. Phosphoglycerate Kinase (EC 2.7.2.3), encoded by 1001715.3.2855_30.peg.
- 3-Phospho-D-glyceroyl phosphate + H2O => 3-Phospho-D-glycerate + H+ + phosphate in the cytoplasm. Acylphosphatase (EC 3.6.1.7), encoded by HJ87_RS26760.
- Glyceraldehyde 3-phosphate + NAD+ + phosphate <=> 3-Phospho-D-glyceroyl phosphate + H+ + NADH in the cytoplasm. Glyceraldehyde-3-Phosphate Dehydrogenase (EC 1.2.1.12, 1.2.1.59), encoded by 1001715.3.2856_11.peg.
- D-Glucose 1-phosphate <=> D-Glucose 6-phosphate in the cytoplasm. Phosphoglucomutase (EC 5.4.2.2, 5.4.2.5, 5.4.2.8), encoded by HJ87_RS07770.
- D-Glucose 6-phosphate <=> beta-D-glucose 6-phosphate in the cytoplasm. alpha-D-Glucose 6-phosphate ketol-isomerase (EC 5.3.1.9), encoded by HJ87_RS08370.
- beta-D-glucose 6-phosphate <=> D-Fructose 6-phosphate in the cytoplasm. beta-D-Glucose 6-phosphate ketol-isomerase (EC 5.3.1.9), encoded by HJ87_RS08370.
- ATP + D-Fructose 6-phosphate => ADP + D-Fructose 1,6-bisphosphate + H+ in the cytoplasm. Phosphofructokinase (EC 2.7.1.11), encoded by 1001715.3.3423_22.peg.
- D-Fructose 1,6-bisphosphate <=> Dihydroxyacetone phosphate + Glyceraldehyde 3-phosphate in the cytoplasm. Fructose-Bisphosphate Aldolase (EC 4.1.2.13), encoded by 1001715.3.4553_5.peg.
- Dihydroxyacetone phosphate <=> Glyceraldehyde 3-phosphate in the cytoplasm. Triose-Phosphate Isomerase (EC 5.3.1.1), encoded by 1001715.3.2854_45.peg.
- D-Fructose 1,6-bisphosphate + H2O => D-Fructose 6-phosphate + phosphate in the cytoplasm. Fructose-Bisphosphatase (EC 3.1.3.11), encoded by 1001715.3.1239_10.peg.
- D-Glucose 6-phosphate <=> D-Fructose 6-phosphate in the cytoplasm. Glucose-6-Phosphate Isomerase (EC 5.3.1.9), encoded by 1001715.3.3489_27.peg.
- D-Glyceraldehyde + H2O + NAD+ <=> D-glycerate + 2 H+ + NADH in the cytoplasm. D-Glyceraldehyde:NAD+ Oxidoreductase Ec:1.2.1.3, encoded by HJ87_RS02135 or HJ87_RS11375 or HJ87_RS03840 or HJ87_RS20770 or HJ87_RS19340 or HJ87_RS20055 or HJ87_RS01550 or HJ87_RS10815.

Genes: HJ87_RS23040, HJ87_RS26760, HJ87_RS25165, HJ87_RS01765, HJ87_RS02675, HJ87_RS20005, HJ87_RS02590, HJ87_RS15165, HJ87_RS14975, HJ87_RS11375, HJ87_RS02135, HJ87_RS20770, HJ87_RS03840, HJ87_RS10815, HJ87_RS01550, HJ87_RS20055, HJ87_RS19340, 1001715.3.1152_3.peg, 1001715.3.329_3.peg, 1001715.3.4553_5.peg, 1001715.3.1239_10.peg, HJ87_RS08370, 1001715.3.2856_11.peg, HJ87_RS18690, HJ87_RS07175, HJ87_RS20440, HJ87_RS06755, HJ87_RS03885, 1001715.3.2593_21.peg, 1001715.3.4804_21.peg, 1001715.3.3423_22.peg, HJ87_RS08685, 1001715.3.3489_27.peg, 1001715.3.2855_30.peg, 1001715.3.2137_33.peg, 1001715.3.4343_33.peg, HJ87_RS07770, 1001715.3.2712_36.peg, 1001715.3.2854_45.peg